One subsystem of iEcolC_1368 (pascalaldo/bigg_models_data), a genome-scale metabolic model of an organism or community that the file does not name: 133 reactions and 52 genes.
The model file names no subsystems; reactions are grouped by the subsystem or pathway that their identifiers have in BiGG, VMH, KEGG or MetaCyc, so a group may be only a fragment of its pathway.

reaction | equation | compartment | EC | gene rule | PMID
3-oxoacyl-[acyl-carrier-protein] reductase (n-C4:0) | Acetoacetyl-ACP + H+ + Nicotinamide adenine dinucleotide phosphate - reduced ⇌ (3R)-3-Hydroxyacyl-[acyl-carrier protein] + Nicotinamide adenine dinucleotide phosphate | cytosol | 1.1.1.100 | EcolC_2508 | -
3-hydroxyacyl-[acyl-carrier-protein] dehydratase (n-C4:0) | (3R)-3-Hydroxyacyl-[acyl-carrier protein] → But-2-enoyl-[acyl-carrier protein] + H2O | cytosol | 4.2.1.58 | EcolC_2642 or EcolC_3480 | -
enoyl-[acyl-carrier-protein] reductase (NADH) (n-C4:0) | But-2-enoyl-[acyl-carrier protein] + H+ + Nicotinamide adenine dinucleotide - reduced → Butyryl-ACP (n-C4:0ACP) + Nicotinamide adenine dinucleotide | cytosol | 2.3.1.- | EcolC_2337 | -
3-oxoacyl-[acyl-carrier-protein] synthase (n-C6:0) | Butyryl-ACP (n-C4:0ACP) + H+ + Malonyl-[acyl-carrier protein] → 3-Oxohexanoyl-[acyl-carrier protein] + acyl carrier protein + CO2 | cytosol | 2.3.1.86 | EcolC_2506 or EcolC_1329 | -
3-oxoacyl-[acyl-carrier-protein] reductase (n-C6:0) | 3-Oxohexanoyl-[acyl-carrier protein] + H+ + Nicotinamide adenine dinucleotide phosphate - reduced ⇌ (R)-3-Hydroxyhexanoyl-[acyl-carrier protein] + Nicotinamide adenine dinucleotide phosphate | cytosol | 1.1.1.100, 2.3.1.-, 2.3.1.85 | EcolC_2508 | -
3-hydroxyacyl-[acyl-carrier-protein] dehydratase (n-C6:0) | (R)-3-Hydroxyhexanoyl-[acyl-carrier protein] → H2O + trans-Hex-2-enoyl-[acyl-carrier protein] | cytosol | 2.3.1.-, 2.3.1.85, 2.3.1.86 | EcolC_2642 or EcolC_3480 | -
enoyl-[acyl-carrier-protein] reductase (NADH) (n-C6:0) | H+ + Nicotinamide adenine dinucleotide - reduced + trans-Hex-2-enoyl-[acyl-carrier protein] → Hexanoyl-ACP (n-C6:0ACP) + Nicotinamide adenine dinucleotide | cytosol | 2.3.1.- | EcolC_2337 | -
3-oxoacyl-[acyl-carrier-protein] synthase (n-C8:0) | H+ + Hexanoyl-ACP (n-C6:0ACP) + Malonyl-[acyl-carrier protein] → 3-Oxooctanoyl-[acyl-carrier protein] + acyl carrier protein + CO2 | cytosol | 2.3.1.86 | EcolC_1329 or EcolC_2506 | -
3-oxoacyl-[acyl-carrier-protein] reductase (n-C8:0) | 3-Oxooctanoyl-[acyl-carrier protein] + H+ + Nicotinamide adenine dinucleotide phosphate - reduced ⇌ (R)-3-Hydroxyoctanoyl-[acyl-carrier protein] + Nicotinamide adenine dinucleotide phosphate | cytosol | 1.1.1.100, 2.3.1.-, 2.3.1.85 | EcolC_2508 | -
3-hydroxyacyl-[acyl-carrier-protein] dehydratase (n-C8:0) | (R)-3-Hydroxyoctanoyl-[acyl-carrier protein] → H2O + trans-Oct-2-enoyl-[acyl-carrier protein] | cytosol | 2.3.1.-, 2.3.1.85, 2.3.1.86 | EcolC_2642 or EcolC_3480 | -
enoyl-[acyl-carrier-protein] reductase (NADH) (n-C8:0) | H+ + Nicotinamide adenine dinucleotide - reduced + trans-Oct-2-enoyl-[acyl-carrier protein] → Nicotinamide adenine dinucleotide + Octanoyl-ACP (n-C8:0ACP) | cytosol | 2.3.1.- | EcolC_2337 | -
3-oxoacyl-[acyl-carrier-protein] synthase (n-C10:0) | H+ + Malonyl-[acyl-carrier protein] + Octanoyl-ACP (n-C8:0ACP) → 3-Oxodecanoyl-[acyl-carrier protein] + acyl carrier protein + CO2 | cytosol | 2.3.1.86 | EcolC_1329 or EcolC_2506 | -
3-oxoacyl-[acyl-carrier-protein] reductase (n-C10:0) | 3-Oxodecanoyl-[acyl-carrier protein] + H+ + Nicotinamide adenine dinucleotide phosphate - reduced ⇌ (R)-3-Hydroxydecanoyl-[acyl-carrier protein] + Nicotinamide adenine dinucleotide phosphate | cytosol | 1.1.1.100, 2.3.1.-, 2.3.1.85 | EcolC_2508 | -
3-hydroxyacyl-[acyl-carrier-protein] dehydratase (n-C10:0) | (R)-3-Hydroxydecanoyl-[acyl-carrier protein] → H2O + trans-Dec-2-enoyl-[acyl-carrier protein] | cytosol | 2.3.1.-, 2.3.1.85, 2.3.1.86 | EcolC_2642 or EcolC_3480 | -
enoyl-[acyl-carrier-protein] reductase (NADH) (n-C10:0) | H+ + Nicotinamide adenine dinucleotide - reduced + trans-Dec-2-enoyl-[acyl-carrier protein] → Decanoyl-ACP (n-C10:0ACP) + Nicotinamide adenine dinucleotide | cytosol | 2.3.1.- | EcolC_2337 | -
3-oxoacyl-[acyl-carrier-protein] synthase (n-C12:0) | Decanoyl-ACP (n-C10:0ACP) + H+ + Malonyl-[acyl-carrier protein] → 3-Oxododecanoyl-[acyl-carrier protein] + acyl carrier protein + CO2 | cytosol | 2.3.1.86 | EcolC_2506 or EcolC_1329 | -
3-oxoacyl-[acyl-carrier-protein] reductase (n-C12:0) | 3-Oxododecanoyl-[acyl-carrier protein] + H+ + Nicotinamide adenine dinucleotide phosphate - reduced ⇌ (R)-3-Hydroxydodecanoyl-[acyl-carrier protein] + Nicotinamide adenine dinucleotide phosphate | cytosol | 1.1.1.100, 2.3.1.-, 2.3.1.85 | EcolC_2508 | -
3-hydroxyacyl-[acyl-carrier-protein] dehydratase (n-C12:0) | (R)-3-Hydroxydodecanoyl-[acyl-carrier protein] → H2O + trans-Dodec-2-enoyl-[acyl-carrier protein] | cytosol | 2.3.1.-, 2.3.1.85, 2.3.1.86 | EcolC_3480 or EcolC_2642 | -
enoyl-[acyl-carrier-protein] reductase (NADH) (n-C12:0) | H+ + Nicotinamide adenine dinucleotide - reduced + trans-Dodec-2-enoyl-[acyl-carrier protein] → Dodecanoyl-ACP (n-C12:0ACP) + Nicotinamide adenine dinucleotide | cytosol | 2.3.1.- | EcolC_2337 | -
3-oxoacyl-[acyl-carrier-protein] synthase (n-C14:0) | Dodecanoyl-ACP (n-C12:0ACP) + H+ + Malonyl-[acyl-carrier protein] → 3-Oxotetradecanoyl-[acyl-carrier protein] + acyl carrier protein + CO2 | cytosol | 2.3.1.86 | EcolC_1329 or EcolC_2506 | -
3-oxoacyl-[acyl-carrier-protein] reductase (n-C14:0) | 3-Oxotetradecanoyl-[acyl-carrier protein] + H+ + Nicotinamide adenine dinucleotide phosphate - reduced ⇌ (R)-3-Hydroxytetradecanoyl-[acyl-carrier protein] + Nicotinamide adenine dinucleotide phosphate | cytosol | 1.1.1.100, 2.3.1.-, 2.3.1.85 | EcolC_2508 | -
3-hydroxyacyl-[acyl-carrier-protein] dehydratase (n-C14:0) | (R)-3-Hydroxytetradecanoyl-[acyl-carrier protein] → H2O + trans-Tetradec-2-enoyl-[acyl-carrier protein] | cytosol | 2.3.1.-, 2.3.1.85, 2.3.1.86 | EcolC_2642 or EcolC_3480 | -
enoyl-[acyl-carrier-protein] reductase (NADH) (n-C14:0) | H+ + Nicotinamide adenine dinucleotide - reduced + trans-Tetradec-2-enoyl-[acyl-carrier protein] → Myristoyl-ACP (n-C14:0ACP) + Nicotinamide adenine dinucleotide | cytosol | 2.3.1.- | EcolC_2337 | -
3-oxoacyl-[acyl-carrier-protein] synthase (n-C16:0) | H+ + Malonyl-[acyl-carrier protein] + Myristoyl-ACP (n-C14:0ACP) → 3-Oxohexadecanoyl-[acyl-carrier protein] + acyl carrier protein + CO2 | cytosol | 2.3.1.86 | EcolC_1329 or EcolC_2506 | -
3-oxoacyl-[acyl-carrier-protein] reductase (n-C16:0) | 3-Oxohexadecanoyl-[acyl-carrier protein] + H+ + Nicotinamide adenine dinucleotide phosphate - reduced ⇌ R-3-hydroxypalmitoyl-[acyl-carrier protein] + Nicotinamide adenine dinucleotide phosphate | cytosol | 1.1.1.100, 2.3.1.-, 2.3.1.85 | EcolC_2508 | -
3-hydroxyacyl-[acyl-carrier-protein] dehydratase (n-C16:0) | R-3-hydroxypalmitoyl-[acyl-carrier protein] → H2O + trans-Hexadec-2-enoyl-[acyl-carrier protein] | cytosol | 2.3.1.-, 2.3.1.85, 2.3.1.86 | EcolC_2642 or EcolC_3480 | -
enoyl-[acyl-carrier-protein] reductase (NADH) (n-C16:0) | H+ + Nicotinamide adenine dinucleotide - reduced + trans-Hexadec-2-enoyl-[acyl-carrier protein] → Nicotinamide adenine dinucleotide + Palmitoyl-ACP (n-C16:0ACP) | cytosol | 1.3.1.9 | EcolC_2337 | -
3-oxoacyl-[acyl-carrier-protein] synthase (n-C18:0) | H+ + Malonyl-[acyl-carrier protein] + Palmitoyl-ACP (n-C16:0ACP) → 3-Oxooctadecanoyl-[acyl-carrier protein] + acyl carrier protein + CO2 | cytosol | 2.3.1.41 | EcolC_2506 or EcolC_1329 | -
3-oxoacyl-[acyl-carrier-protein] reductase (n-C18:0) | 3-Oxooctadecanoyl-[acyl-carrier protein] + H+ + Nicotinamide adenine dinucleotide phosphate - reduced ⇌ (R)-3-Hydroxyoctadecanoyl-[acyl-carrier protein] + Nicotinamide adenine dinucleotide phosphate | cytosol | 1.1.1.100 | EcolC_2508 | -
3-hydroxyacyl-[acyl-carrier-protein] dehydratase (n-C18:0) | (R)-3-Hydroxyoctadecanoyl-[acyl-carrier protein] → H2O + trans-octadec-2-enoyl-[acyl-carrier protein] | cytosol | 2.3.1.-, 4.2.1.-, 4.2.1.61 | EcolC_2642 or EcolC_3480 | -
enoyl-[acyl-carrier-protein] reductase (NADH) (n-C18:0) | H+ + Nicotinamide adenine dinucleotide - reduced + trans-octadec-2-enoyl-[acyl-carrier protein] → Nicotinamide adenine dinucleotide + Octadecanoyl-ACP (n-C18:0ACP) | cytosol | 1.3.1.9 | EcolC_2337 | -
enoyl-[acyl-carrier-protein] reductase (NADPH) (n-C18:0) | H+ + Nicotinamide adenine dinucleotide phosphate - reduced + trans-octadec-2-enoyl-[acyl-carrier protein] → Nicotinamide adenine dinucleotide phosphate + Octadecanoyl-ACP (n-C18:0ACP) | cytosol | 1.3.1.10 | EcolC_2337 | -
acyl-[acyl-carrier-protein] synthetase (n-C14:0) | acyl carrier protein + ATP + tetradecanoate (n-C14:0) → AMP + Myristoyl-ACP (n-C14:0ACP) + Diphosphate | cytosol | 6.2.1.20 | EcolC_0879 and EcolC_2507 | -
fatty-acyl-ACP hydrolase | H2O + Myristoyl-ACP (n-C14:0ACP) → acyl carrier protein + H+ + tetradecanoate (n-C14:0) | cytosol | 3.1.2.14 | EcolC_3229 | -
acyl-[acyl-carrier-protein] synthetase  (n-C14:1) | acyl carrier protein + ATP + tetradecenoate (n-C14:1) → AMP + Diphosphate + cis-tetradec-7-enoyl-[acyl-carrier protein] (n-C14:1) | cytosol | 6.2.1.20 | EcolC_0879 and EcolC_2507 | -
3-oxoacyl-[acyl-carrier-protein] synthase (n-C16:1) | H+ + Malonyl-[acyl-carrier protein] + cis-tetradec-7-enoyl-[acyl-carrier protein] (n-C14:1) → 3-oxo-cis-palm-9-eoyl-[acyl-carrier protein] + acyl carrier protein + CO2 | cytosol | 2.3.1.41 | EcolC_1329 | -
3-oxoacyl-[acyl-carrier-protein] reductase (n-C16:1) | 3-oxo-cis-palm-9-eoyl-[acyl-carrier protein] + H+ + Nicotinamide adenine dinucleotide phosphate - reduced → (R)-3-hydroxy-cis-palm-9-eoyl-[acyl-carrier protein] + Nicotinamide adenine dinucleotide phosphate | cytosol | 1.1.1.100 | EcolC_2508 | -
3-hydroxyacyl-[acyl-carrier-protein] dehydratase (n-C16:1) | (R)-3-hydroxy-cis-palm-9-eoyl-[acyl-carrier protein] → H2O + trans-3-cis-9-palmitoleoyl-[acyl-carrier protein] | cytosol | 4.2.1.61 | EcolC_3480 or EcolC_2642 | -
enoyl-[acyl-carrier-protein] reductase (NADH) (n-C16:1) | H+ + Nicotinamide adenine dinucleotide - reduced + trans-3-cis-9-palmitoleoyl-[acyl-carrier protein] → cis-hexadec-9-enoyl-[acyl-carrier protein] (n-C16:1) + Nicotinamide adenine dinucleotide | cytosol | 1.3.1.9 | EcolC_2337 | -
3-oxoacyl-[acyl-carrier-protein] synthase (n-C18:1) | H+ + cis-hexadec-9-enoyl-[acyl-carrier protein] (n-C16:1) + Malonyl-[acyl-carrier protein] → 3-oxo-cis-vacc-11-enoyl-[acyl-carrier protein] + acyl carrier protein + CO2 | cytosol | 2.3.1.179 | EcolC_2506 | -
3-oxoacyl-[acyl-carrier-protein] reductase (n-C18:1) | 3-oxo-cis-vacc-11-enoyl-[acyl-carrier protein] + H+ + Nicotinamide adenine dinucleotide phosphate - reduced → (R)-3-hydroxy-cis-vacc-11-enoyl-[acyl-carrier protein] + Nicotinamide adenine dinucleotide phosphate | cytosol | 1.1.1.100 | EcolC_2508 | -
3-hydroxyacyl-[acyl-carrier-protein] dehydratase (n-C18:1) | (R)-3-hydroxy-cis-vacc-11-enoyl-[acyl-carrier protein] → H2O + trans-3-cis-11-vacceoyl-[acyl-carrier protein] | cytosol | 4.2.1.61 | EcolC_2642 or EcolC_3480 | -
enoyl-[acyl-carrier-protein] reductase (NADH) (n-C18:1) | H+ + Nicotinamide adenine dinucleotide - reduced + trans-3-cis-11-vacceoyl-[acyl-carrier protein] → Nicotinamide adenine dinucleotide + cis-octadec-11-enoyl-[acyl-carrier protein] (n-C18:1) | cytosol | 1.3.1.9 | EcolC_2337 | -
enoyl-[acyl-carrier-protein] reductase (NADPH) (n-C18:1) | H+ + Nicotinamide adenine dinucleotide phosphate - reduced + trans-3-cis-11-vacceoyl-[acyl-carrier protein] → Nicotinamide adenine dinucleotide phosphate + cis-octadec-11-enoyl-[acyl-carrier protein] (n-C18:1) | cytosol | 1.3.1.10 | EcolC_2337 | -
acyl-[acyl-carrier-protein] synthetase  (n-C16:0) | acyl carrier protein + ATP + Hexadecanoate (n-C16:0) → AMP + Palmitoyl-ACP (n-C16:0ACP) + Diphosphate | cytosol | 6.2.1.20 | EcolC_0879 and EcolC_2507 | -
fatty-acyl-ACP hydrolase | H2O + Palmitoyl-ACP (n-C16:0ACP) → acyl carrier protein + H+ + Hexadecanoate (n-C16:0) | cytosol | 3.1.2.14 | EcolC_3229 | -
acyl-[acyl-carrier-protein] synthetase  (n-C16:1) | acyl carrier protein + ATP + Hexadecenoate (n-C16:1) → AMP + cis-hexadec-9-enoyl-[acyl-carrier protein] (n-C16:1) + Diphosphate | cytosol | - | EcolC_0879 and EcolC_2507 | -
fatty-acyl-ACP hydrolase | H2O + cis-hexadec-9-enoyl-[acyl-carrier protein] (n-C16:1) → acyl carrier protein + H+ + Hexadecenoate (n-C16:1) | cytosol | 3.1.2.14 | EcolC_3229 | -
acyl-[acyl-carrier-protein] synthetase  (n-C18:1) | acyl carrier protein + ATP + octadecenoate (n-C18:1) → AMP + cis-octadec-11-enoyl-[acyl-carrier protein] (n-C18:1) + Diphosphate | cytosol | - | EcolC_0879 and EcolC_2507 | -
acyl-[acyl-carrier-protein] synthetase  (n-C18:0) | acyl carrier protein + ATP + octadecanoate (n-C18:0) → AMP + Octadecanoyl-ACP (n-C18:0ACP) + Diphosphate | cytosol | 6.2.1.20 | EcolC_0879 and EcolC_2507 | -
acyl-[acyl-carrier-protein] synthetase  (n-C12:0) | acyl carrier protein + ATP + Dodecanoate (n-C12:0) → AMP + Dodecanoyl-ACP (n-C12:0ACP) + Diphosphate | cytosol | 6.2.1. | EcolC_0879 and EcolC_2507 | -
fatty-acyl-ACP hydrolase | Dodecanoyl-ACP (n-C12:0ACP) + H2O → acyl carrier protein + Dodecanoate (n-C12:0) + H+ | cytosol | 3.1.2.21 | EcolC_3229 | -
acyl-[acyl-carrier-protein] synthetase  (n-C10:0) | acyl carrier protein + ATP + Decanoate (n-C10:0) → AMP + Decanoyl-ACP (n-C10:0ACP) + Diphosphate | cytosol | 6.2.1.20 | EcolC_0879 and EcolC_2507 | -
fatty-acyl-ACP hydrolase | Decanoyl-ACP (n-C10:0ACP) + H2O → acyl carrier protein + Decanoate (n-C10:0) + H+ | cytosol | 3.1.2.21 | EcolC_3229 | -
acyl-[acyl-carrier-protein] synthetase  (n-C8:0) | acyl carrier protein + ATP + octanoate (n-C8:0) → AMP + Octanoyl-ACP (n-C8:0ACP) + Diphosphate | cytosol | 6.2.1. | EcolC_0879 and EcolC_2507 | -
fatty-acyl-ACP hydrolase | H2O + Octanoyl-ACP (n-C8:0ACP) → acyl carrier protein + H+ + octanoate (n-C8:0) | cytosol | 3.1.2.21 | EcolC_3229 | -
enoyl-[acyl-carrier-protein] reductase (NADPH) (n-C16:1) | H+ + Nicotinamide adenine dinucleotide phosphate - reduced + trans-3-cis-9-palmitoleoyl-[acyl-carrier protein] → cis-hexadec-9-enoyl-[acyl-carrier protein] (n-C16:1) + Nicotinamide adenine dinucleotide phosphate | cytosol | 1.3.1.10 | EcolC_2337 | -
fatty-acyl-ACP hydrolase | H2O + cis-tetradec-7-enoyl-[acyl-carrier protein] (n-C14:1) → acyl carrier protein + H+ + tetradecenoate (n-C14:1) | cytosol | 3.1.2.14 | EcolC_3229 | -
enoyl-[acyl-carrier-protein] reductase (NADPH) (n-C16:0) | H+ + Nicotinamide adenine dinucleotide phosphate - reduced + trans-Hexadec-2-enoyl-[acyl-carrier protein] → Nicotinamide adenine dinucleotide phosphate + Palmitoyl-ACP (n-C16:0ACP) | cytosol | 1.3.1.10 | EcolC_2337 | -
enoyl-[acyl-carrier-protein] reductase (NADPH) (n-C14:0) | H+ + Nicotinamide adenine dinucleotide phosphate - reduced + trans-Tetradec-2-enoyl-[acyl-carrier protein] → Myristoyl-ACP (n-C14:0ACP) + Nicotinamide adenine dinucleotide phosphate | cytosol | 2.3.1.86 | EcolC_2337 | -
enoyl-[acyl-carrier-protein] reductase (NADPH) (n-C12:0) | H+ + Nicotinamide adenine dinucleotide phosphate - reduced + trans-Dodec-2-enoyl-[acyl-carrier protein] → Dodecanoyl-ACP (n-C12:0ACP) + Nicotinamide adenine dinucleotide phosphate | cytosol | 2.3.1.86 | EcolC_2337 | -
enoyl-[acyl-carrier-protein] reductase (NADPH) (n-C10:0) | H+ + Nicotinamide adenine dinucleotide phosphate - reduced + trans-Dec-2-enoyl-[acyl-carrier protein] → Decanoyl-ACP (n-C10:0ACP) + Nicotinamide adenine dinucleotide phosphate | cytosol | 2.3.1.86 | EcolC_2337 | -
trans-2-decenoyl-ACP isomerase | trans-Dec-2-enoyl-[acyl-carrier protein] ⇌ cis-dec-3-enoyl-[acyl-carrier protein] (n-C10:1) | cytosol | - | EcolC_2642 | -
3-oxoacyl-[acyl-carrier-protein] synthase (n-C12:1) | cis-dec-3-enoyl-[acyl-carrier protein] (n-C10:1) + H+ + Malonyl-[acyl-carrier protein] → 3-oxo-cis-dodec-5-enoyl-[acyl-carrier protein] + acyl carrier protein + CO2 | cytosol | 2.3.1.41 | EcolC_1329 | -
3-oxoacyl-[acyl-carrier-protein] reductase (n-C12:1) | 3-oxo-cis-dodec-5-enoyl-[acyl-carrier protein] + H+ + Nicotinamide adenine dinucleotide phosphate - reduced → (R)-3-hydroxy-cis-dodec-5-enoyl-[acyl-carrier protein] + Nicotinamide adenine dinucleotide phosphate | cytosol | 1.1.1.100 | EcolC_2508 | -
3-hydroxyacyl-[acyl-carrier-protein] dehydratase (n-C12:1) | (R)-3-hydroxy-cis-dodec-5-enoyl-[acyl-carrier protein] → H2O + trans-3-cis-5-dodecenoyl-[acyl-carrier protein] | cytosol | 4.2.1.61 | EcolC_3480 or EcolC_2642 | -
enoyl-[acyl-carrier-protein] reductase (NADH) (n-C12:1) | H+ + Nicotinamide adenine dinucleotide - reduced + trans-3-cis-5-dodecenoyl-[acyl-carrier protein] → cis-dodec-5-enoyl-[acyl-carrier protein] (n-C12:1) + Nicotinamide adenine dinucleotide | cytosol | 1.3.1.9 | EcolC_2337 | -
3-oxoacyl-[acyl-carrier-protein] synthase (n-C14:1) | cis-dodec-5-enoyl-[acyl-carrier protein] (n-C12:1) + H+ + Malonyl-[acyl-carrier protein] → 3-oxo-cis-myristol-7-eoyl-[acyl-carrier protein] + acyl carrier protein + CO2 | cytosol | 2.3.1.41 | EcolC_1329 | -
3-oxoacyl-[acyl-carrier-protein] reductase (n-C14:1) | 3-oxo-cis-myristol-7-eoyl-[acyl-carrier protein] + H+ + Nicotinamide adenine dinucleotide phosphate - reduced → (R)-3-hydroxy-cis-myristol-7-eoyl-[acyl-carrier protein] + Nicotinamide adenine dinucleotide phosphate | cytosol | 1.1.1.100 | EcolC_2508 | -
3-hydroxyacyl-[acyl-carrier-protein] dehydratase (n-C14:1) | (R)-3-hydroxy-cis-myristol-7-eoyl-[acyl-carrier protein] → H2O + trans-3-cis-7-myristoleoyl-[acyl-carrier protein] | cytosol | 4.2.1.61 | EcolC_2642 or EcolC_3480 | -
enoyl-[acyl-carrier-protein] reductase (NADH) (n-C14:1) | H+ + Nicotinamide adenine dinucleotide - reduced + trans-3-cis-7-myristoleoyl-[acyl-carrier protein] → Nicotinamide adenine dinucleotide + cis-tetradec-7-enoyl-[acyl-carrier protein] (n-C14:1) | cytosol | 1.3.1.9 | EcolC_2337 | -
enoyl-[acyl-carrier-protein] reductase (NADPH) (n-C14:1) | H+ + Nicotinamide adenine dinucleotide phosphate - reduced + trans-3-cis-7-myristoleoyl-[acyl-carrier protein] → Nicotinamide adenine dinucleotide phosphate + cis-tetradec-7-enoyl-[acyl-carrier protein] (n-C14:1) | cytosol | 1.3.1.10 | EcolC_2337 | -
enoyl-[acyl-carrier-protein] reductase (NADPH) (n-C12:1) | H+ + Nicotinamide adenine dinucleotide phosphate - reduced + trans-3-cis-5-dodecenoyl-[acyl-carrier protein] → cis-dodec-5-enoyl-[acyl-carrier protein] (n-C12:1) + Nicotinamide adenine dinucleotide phosphate | cytosol | 1.3.1.10 | EcolC_2337 | -
enoyl-[acyl-carrier-protein] reductase (NADPH) (n-C8:0) | H+ + Nicotinamide adenine dinucleotide phosphate - reduced + trans-Oct-2-enoyl-[acyl-carrier protein] → Nicotinamide adenine dinucleotide phosphate + Octanoyl-ACP (n-C8:0ACP) | cytosol | 2.3.1.86 | EcolC_2337 | -
enoyl-[acyl-carrier-protein] reductase (NADPH) (n-C6:0) | H+ + Nicotinamide adenine dinucleotide phosphate - reduced + trans-Hex-2-enoyl-[acyl-carrier protein] → Hexanoyl-ACP (n-C6:0ACP) + Nicotinamide adenine dinucleotide phosphate | cytosol | 2.3.1.86 | EcolC_2337 | -
enoyl-[acyl-carrier-protein] reductase (NADPH) (n-C4:0) | But-2-enoyl-[acyl-carrier protein] + H+ + Nicotinamide adenine dinucleotide phosphate - reduced → Butyryl-ACP (n-C4:0ACP) + Nicotinamide adenine dinucleotide phosphate | cytosol | 2.3.1.86 | EcolC_2337 | -
D-alanine-D-alanine ligase (reversible) | 2 D-Alanine + ATP ⇌ ADP + D-Alanyl-D-alanine + H+ + Phosphate | cytosol | 6.3.2.4 | EcolC_3251 or EcolC_3565 | -
UDP-N-acetylmuramoyl-L-alanyl-D-glutamyl-meso-2,6-diaminopimeloyl-D-alanyl-D-alanine synthetase | D-Alanyl-D-alanine + ATP + UDP-N-acetylmuramoyl-L-alanyl-D-gamma-glutamyl-meso-2,6-diaminopimelate → ADP + H+ + Phosphate + UDP-N-acetylmuramoyl-L-alanyl-D-glutamyl-meso-2,6-diaminopimeloyl-D-alanyl-D-alanine | cytosol | 6.3.2.10 | EcolC_3571 | -
phospho-N-acetylmuramoyl-pentapeptide-transferase (meso-2,6-diaminopimelate) | Undecaprenyl phosphate + UDP-N-acetylmuramoyl-L-alanyl-D-glutamyl-meso-2,6-diaminopimeloyl-D-alanyl-D-alanine → Undecaprenyl-diphospho-N-acetylmuramoyl-L-alanyl-D-glutamyl-meso-2,6-diaminopimeloyl-D-alanyl-D-alanine + UMP | cytosol | 2.7.8.13 | EcolC_3570 | -
UDP-N-acetylglucosamine-N-acetylmuramyl-(pentapeptide)pyrophosphoryl-undecaprenol N-acetylglucosamine transferase | UDP-N-acetyl-D-glucosamine + Undecaprenyl-diphospho-N-acetylmuramoyl-L-alanyl-D-glutamyl-meso-2,6-diaminopimeloyl-D-alanyl-D-alanine → H+ + Undecaprenyl-diphospho-N-acetylmuramoyl-(N-acetylglucosamine)-L-ala-D-glu-meso-2,6-diaminopimeloyl-D-ala-D-ala + UDP | cytosol | 2.4.1.227 | EcolC_3567 | -
Ethanolamine ammonia-lyase | Ethanolamine → Acetaldehyde + Ammonium | cytosol | 4.3.1.7 | EcolC_1239 and EcolC_1238 | -
fatty-acid-CoA ligase (decanoate transport via vectoral Co-A coupling) | ATP [cytosol] + Coenzyme A [cytosol] + Decanoate (n-C10:0) [periplasm] + H+ [periplasm] → AMP [cytosol] + Decanoyl-CoA (n-C10:0CoA) [cytosol] + H+ [cytosol] + Diphosphate [cytosol] | several | - | EcolC_1828 or EcolC_1930 | -
fatty-acid-CoA thioesterase (decanoate) | Decanoyl-CoA (n-C10:0CoA) + H2O → Coenzyme A + Decanoate (n-C10:0) + H+ | cytosol | 3.1.2.2 | EcolC_3163 | -
fatty-acid-CoA ligase (dodecanoate transport via vectoral Co-A coupling) | ATP [cytosol] + Coenzyme A [cytosol] + Dodecanoate (n-C12:0) [periplasm] + H+ [periplasm] → AMP [cytosol] + Dodecanoyl-CoA (n-C12:0CoA) [cytosol] + H+ [cytosol] + Diphosphate [cytosol] | several | - | EcolC_1930 or EcolC_1828 | -
fatty-acid-CoA thioesterase (dodecanoate) | Dodecanoyl-CoA (n-C12:0CoA) + H2O → Coenzyme A + Dodecanoate (n-C12:0) + H+ | cytosol | 3.1.2.2 | EcolC_3163 | -
fatty-acid-CoA ligase (tetradecanoate transport via vectoral Co-A coupling) | ATP [cytosol] + Coenzyme A [cytosol] + H+ [periplasm] + tetradecanoate (n-C14:0) [periplasm] → AMP [cytosol] + H+ [cytosol] + Diphosphate [cytosol] + Tetradecanoyl-CoA (n-C14:0CoA) [cytosol] | several | - | EcolC_1930 or EcolC_1828 | -
fatty-acid-CoA thioesterase (tetradecanoate) | H2O + Tetradecanoyl-CoA (n-C14:0CoA) → Coenzyme A + H+ + tetradecanoate (n-C14:0) | cytosol | 3.1.2.2 | EcolC_3163 | -
fatty-acid-CoA ligase (tetradecenoate transport via vectoral Co-A coupling) | ATP [cytosol] + Coenzyme A [cytosol] + H+ [periplasm] + tetradecenoate (n-C14:1) [periplasm] → AMP [cytosol] + H+ [cytosol] + Diphosphate [cytosol] + Tetradecenoyl-CoA (n-C14:1CoA) [cytosol] | several | - | EcolC_1930 or EcolC_1828 | -
fatty-acid-CoA thioesterase (tetradecenoate) | H2O + Tetradecenoyl-CoA (n-C14:1CoA) → Coenzyme A + H+ + tetradecenoate (n-C14:1) | cytosol | - | EcolC_3163 | -
fatty-acid-CoA ligase (hexadecanoate transport via vectoral Co-A coupling) | ATP [cytosol] + Coenzyme A [cytosol] + H+ [periplasm] + Hexadecanoate (n-C16:0) [periplasm] → AMP [cytosol] + H+ [cytosol] + Palmitoyl-CoA (n-C16:0CoA) [cytosol] + Diphosphate [cytosol] | several | - | EcolC_1930 or EcolC_1828 | -
fatty-acid-CoA thioesterase (hexadecanoate) | H2O + Palmitoyl-CoA (n-C16:0CoA) → Coenzyme A + H+ + Hexadecanoate (n-C16:0) | cytosol | 3.1.2.2, 3.1.2.22 | EcolC_3163 | -
fatty-acid-CoA ligase (hexadecenoate transport via vectoral Co-A coupling) | ATP [cytosol] + Coenzyme A [cytosol] + H+ [periplasm] + Hexadecenoate (n-C16:1) [periplasm] → AMP [cytosol] + H+ [cytosol] + Hexadecenoyl-CoA (n-C16:1CoA) [cytosol] + Diphosphate [cytosol] | several | - | EcolC_1828 or EcolC_1930 | -
fatty-acid-CoA thioesterase (hexadecenoate) | H2O + Hexadecenoyl-CoA (n-C16:1CoA) → Coenzyme A + H+ + Hexadecenoate (n-C16:1) | cytosol | - | EcolC_3163 | -
fatty-acid-CoA ligase (octadecanoate transport via vectoral Co-A coupling) | ATP [cytosol] + Coenzyme A [cytosol] + H+ [periplasm] + octadecanoate (n-C18:0) [periplasm] → AMP [cytosol] + H+ [cytosol] + Diphosphate [cytosol] + Stearoyl-CoA (n-C18:0CoA) [cytosol] | several | - | EcolC_1930 or EcolC_1828 | -
fatty-acid-CoA thioesterase (octadecanoate) | H2O + Stearoyl-CoA (n-C18:0CoA) → Coenzyme A + H+ + octadecanoate (n-C18:0) | cytosol | 3.1.2.2 | EcolC_3163 | -
fatty-acid-CoA ligase (octadecenoate transport via vectoral Co-A coupling) | ATP [cytosol] + Coenzyme A [cytosol] + H+ [periplasm] + octadecenoate (n-C18:1) [periplasm] → AMP [cytosol] + H+ [cytosol] + Octadecenoyl-CoA (n-C18:1CoA) [cytosol] + Diphosphate [cytosol] | several | - | EcolC_1828 or EcolC_1930 | -
fatty-acid-CoA thioesterase (octadecenoate) | H2O + Octadecenoyl-CoA (n-C18:1CoA) → Coenzyme A + H+ + octadecenoate (n-C18:1) | cytosol | - | EcolC_3163 | -
fatty-acid-CoA ligase (hexanoate transport via vectoral Co-A coupling) | ATP [cytosol] + Coenzyme A [cytosol] + H+ [periplasm] + Hexanoate (n-C6:0) [periplasm] → AMP [cytosol] + H+ [cytosol] + Hexanoyl-CoA (n-C6:0CoA) [cytosol] + Diphosphate [cytosol] | several | - | EcolC_1828 or EcolC_1930 | -
fatty-acid-CoA thioesterase (hexanoate) | H2O + Hexanoyl-CoA (n-C6:0CoA) → Coenzyme A + H+ + Hexanoate (n-C6:0) | cytosol | - | EcolC_3163 | -
fatty-acid-CoA ligase (octanoate transport via vectoral Co-A coupling) | ATP [cytosol] + Coenzyme A [cytosol] + H+ [periplasm] + octanoate (n-C8:0) [periplasm] → AMP [cytosol] + H+ [cytosol] + Octanoyl-CoA (n-C8:0CoA) [cytosol] + Diphosphate [cytosol] | several | - | EcolC_1828 or EcolC_1930 | -
fatty-acid-CoA thioesterase (octanoate) | H2O + Octanoyl-CoA (n-C8:0CoA) → Coenzyme A + H+ + octanoate (n-C8:0) | cytosol | - | EcolC_3163 | -
glucosamine-1-phosphate N-acetyltransferase | Acetyl-CoA + D-Glucosamine 1-phosphate → N-Acetyl-D-glucosamine 1-phosphate + Coenzyme A + H+ | cytosol | 2.3.1.157, 2.3.1.4 | EcolC_4264 | -
UDP-N-acetylglucosamine diphosphorylase | N-Acetyl-D-glucosamine 1-phosphate + H+ + UTP → Diphosphate + UDP-N-acetyl-D-glucosamine | cytosol | 2.7.7.23 | EcolC_4264 | -
UDP-N-acetylglucosamine:undecaprenylphosphate N-acetylglucosamine -1-phosphate transferase | UDP-N-acetyl-D-glucosamine + Undecaprenyl phosphate → UMP + Undecaprenyl diphospho N-acetyl-glucosamine | cytosol | - | EcolC_4219 | -
UDP-N-acetyl-D-mannosaminuronic acid transferase | UDP-N-acetyl-D-mannosaminouronate + Undecaprenyl diphospho N-acetyl-glucosamine → H+ + UDP + Undecaprenyl-diphospho-N-acetylglucosamine-N-acetylmannosaminuronate | cytosol | 2.4.1.180 | EcolC_4208 | -
dTDP-N-4-acetamido-4,6-dideoxy-D-galactose transferase | dTDP-4-acetamido-4,6-dideoxy-D-galactose + Undecaprenyl-diphospho-N-acetylglucosamine-N-acetylmannosaminuronate → dTDP + H+ + Undecaprenyl-diphospho N-acetylglucosamine-N-acetylmannosaminuronate-N-acetamido-4,6-dideoxy-D-galactose | cytosol | 2.4.1.325 | EcolC_4210 | -
UDP-N-acetylglucosamine 2-epimerase | UDP-N-acetyl-D-glucosamine ⇌ UDP-N-acetyl-D-mannosamine | cytosol | 5.1.3.14 | EcolC_4217 | -
UDP-N-acetyl-D-mannosamine oxidoreductase | H2O + 2 Nicotinamide adenine dinucleotide + UDP-N-acetyl-D-mannosamine → 3 H+ + 2 Nicotinamide adenine dinucleotide - reduced + UDP-N-acetyl-D-mannosaminouronate | cytosol | 1.1.1.336 | EcolC_4216 | -
UDP-N-acetylglucosamine 1-carboxyvinyltransferase | Phosphoenolpyruvate + UDP-N-acetyl-D-glucosamine → Phosphate + UDP-N-acetyl-3-O-(1-carboxyvinyl)-D-glucosamine | cytosol | 2.5.1.7 | EcolC_0511 | -
UDP-N-acetylenolpyruvoylglucosamine reductase | H+ + Nicotinamide adenine dinucleotide phosphate - reduced + UDP-N-acetyl-3-O-(1-carboxyvinyl)-D-glucosamine → Nicotinamide adenine dinucleotide phosphate + UDP-N-acetylmuramate | cytosol | 1.3.1.98 | EcolC_4048 | -
UDP-N-acetylmuramoyl-L-alanine synthetase | L-Alanine + ATP + UDP-N-acetylmuramate → ADP + H+ + Phosphate + UDP-N-acetylmuramoyl-L-alanine | cytosol | 6.3.2.8 | EcolC_3566 | -
UDP-N-acetylmuramoyl-L-alanyl-D-glutamate synthetase | ATP + D-Glutamate + UDP-N-acetylmuramoyl-L-alanine → ADP + H+ + Phosphate + UDP-N-acetylmuramoyl-L-alanyl-D-glutamate | cytosol | 6.3.2.9 | EcolC_3569 | -
UDP-N-acetylmuramoyl-L-alanyl-D-glutamyl-meso-2,6-diaminopimelate synthetase | meso-2,6-Diaminoheptanedioate + ATP + UDP-N-acetylmuramoyl-L-alanyl-D-glutamate → ADP + H+ + Phosphate + UDP-N-acetylmuramoyl-L-alanyl-D-gamma-glutamyl-meso-2,6-diaminopimelate | cytosol | 6.3.2.13 | EcolC_3572 | -
glucose-1-phosphate thymidylyltransferase | dTTP + D-Glucose 1-phosphate + H+ → dTDPglucose + Diphosphate | cytosol | 2.7.7.24 | EcolC_1603 or EcolC_4214 | -
dTDPglucose 4,6-dehydratase | dTDPglucose → dTDP-4-dehydro-6-deoxy-D-glucose + H2O | cytosol | 4.2.1.46 | EcolC_4215 or EcolC_1601 | -
dTDP-4-amino-4,6-dideoxy-D-glucose transaminase | dTDP-4-dehydro-6-deoxy-D-glucose + L-Glutamate → 2-Oxoglutarate + dTDP-4-amino-4,6-dideoxy-D-galactose | cytosol | 2.6.1.59 | EcolC_4212 | -
dTDP-4-amino-4,6-dideoxy-D-glucose acetyltransferase | Acetyl-CoA + dTDP-4-amino-4,6-dideoxy-D-galactose → Coenzyme A + dTDP-4-acetamido-4,6-dideoxy-D-galactose + H+ | cytosol | 2.3.1.210 | EcolC_4213 | -
UTP-glucose-1-phosphate uridylyltransferase (irreversible) | D-Glucose 1-phosphate + H+ + UTP → Diphosphate + UDPglucose | cytosol | 2.7.7.64, 2.7.7.9 | EcolC_2391 | -
UDPglucose 6-dehydrogenase | H2O + 2 Nicotinamide adenine dinucleotide + UDPglucose → 3 H+ + 2 Nicotinamide adenine dinucleotide - reduced + UDP-D-glucuronate | cytosol | 1.1.1.22 | EcolC_1614 | -
glutamine-fructose-6-phosphate transaminase | D-Fructose 6-phosphate + L-Glutamine → D-Glucosamine 6-phosphate + L-Glutamate | cytosol | 2.6.1.16 | EcolC_4265 | -
phosphoglucosamine mutase | D-Glucosamine 1-phosphate ⇌ D-Glucosamine 6-phosphate | cytosol | 5.4.2.10 | EcolC_0524 | -
glutamate racemase | D-Glutamate ⇌ L-Glutamate | cytosol | 5.1.1.3 | EcolC_4049 | -
myo-inositol 1-phosphatase | H2O + 1D-myo-Inositol 1-phosphate → myo-Inositol + Phosphate | cytosol | 3.1.3.25 | EcolC_1144 | -
dTDP-4-dehydrorhamnose reductase | dTDP-4-dehydro-6-deoxy-L-mannose + H+ + Nicotinamide adenine dinucleotide phosphate - reduced → dTDP-L-rhamnose + Nicotinamide adenine dinucleotide phosphate | cytosol | 1.1.1.133 | EcolC_1602 | -
undecaprenyl-diphosphatase | H2O + Undecaprenyl diphosphate → H+ + Phosphate + Undecaprenyl phosphate | cytosol | - | EcolC_2801 or EcolC_2348 or EcolC_0642 | -
Undecaprenyl phosphate 4-amino-4-deoxy L-arabinose synthase | Undecaprenyl phosphate + uridine 5''-diphospho-{beta}-4-deoxy-4-amino-L-arabinose → undecaprenyl phosphate-4-amino-4-deoxy-L-arabinose + UDP | cytosol | - | EcolC_1395 | -
undecaprenyl-diphosphatase (periplasm) | H2O + Undecaprenyl diphosphate → H+ + Phosphate + Undecaprenyl phosphate | periplasm | - | EcolC_2348 or EcolC_0642 or EcolC_2801 | -
GDP-4-dehydro-6-deoxy-D-mannose epimerase | GDP-4-dehydro-6-deoxy-D-mannose → GDP-4-oxo-L-fucose | cytosol | 5 | EcolC_1589 | -
GDP-4-oxo-L-fucose reductase | GDP-4-oxo-L-fucose + H+ + Nicotinamide adenine dinucleotide phosphate - reduced → GDP-L-fucose + Nicotinamide adenine dinucleotide phosphate | cytosol | 1.1.1.271 | EcolC_1589 | -
GDP-mannose mannosyl hydrolase | GDP-D-mannose + H2O → GDP + H+ + D-Mannose | cytosol | - | EcolC_1590 | -
GDP-mannose phyrophosphatase | GDP-D-mannose + H2O → GMP + 2 H+ + D-Mannose 1-phosphate | cytosol | 3.6.1.-, 3.6.1.21 | EcolC_1210 | -
mannose-1-phosphate guanylyltransferase (GDP) | GDP + H+ + D-Mannose 1-phosphate → GDP-D-mannose + Phosphate | cytosol | 2.7.7.22 | EcolC_1592 | -
GDP-D-mannose dehydratase | GDP-D-mannose → GDP-4-dehydro-6-deoxy-D-mannose + H2O | cytosol | 4.2.1.47 | EcolC_1588 | -

Subsystem: Cell Envelope Biosynthesis